Biosynthesis of amino acids - Acetobacter ascendens
KEGG pathway aasc01230
Organism: Acetobacter ascendens (Prokaryotes > Bacteria > Alphaproteobacteria > Acetobacter)
Derived from the reference map by orthology, which does not show that the pathway is active here.
Class: Pathway map

Valine/isoleucine biosynthesis, pyruvate => valine / 2-oxobutanoate => isoleucine (module M00019, complete in this genome):
1. Pyruvate => (S)-2-Acetolactate. (S)-2-Acetolactate + CO2 <=> 2 Pyruvate (R00226, EC 2.2.1.6). Catalysed by acetolactate synthase I/II/III large subunit: A4S02_07775, A4S02_10255; acetolactate synthase I/III small subunit: A4S02_07770.
2. (S)-2-Acetolactate <=> 3-Hydroxy-3-methyl-2-oxobutanoic acid (R05071, EC 1.1.1.86). Catalysed by ketol-acid reductoisomerase: A4S02_07765.
3. 3-Hydroxy-3-methyl-2-oxobutanoic acid => (R)-2,3-Dihydroxy-3-methylbutanoate. (R)-2,3-Dihydroxy-3-methylbutanoate + NADP+ <=> 3-Hydroxy-3-methyl-2-oxobutanoic acid + NADPH + H+ (R04440, EC 1.1.1.86). Catalysed by ketol-acid reductoisomerase: A4S02_07765.
  Alternative to steps 2-3: (S)-2-Acetolactate => (R)-2,3-Dihydroxy-3-methylbutanoate. (R)-2,3-Dihydroxy-3-methylbutanoate + NADP+ <=> (S)-2-Acetolactate + NADPH + H+ (R04439, EC 1.1.1.86). Catalysed by ketol-acid reductoisomerase: A4S02_07765.
4. (R)-2,3-Dihydroxy-3-methylbutanoate => 3-Methyl-2-oxobutanoic acid. (R)-2,3-Dihydroxy-3-methylbutanoate <=> 3-Methyl-2-oxobutanoic acid + H2O (R04441, EC 4.2.1.9). Catalysed by dihydroxy-acid dehydratase: A4S02_13445.
5. 3-Methyl-2-oxobutanoic acid <=> L-Valine. L-Valine + 2-Oxoglutarate <=> 3-Methyl-2-oxobutanoic acid + L-Glutamate (R01214, EC 2.6.1.42). Catalysed by branched-chain amino acid aminotransferase: A4S02_07890, A4S02_08915.
6. New starting compound: 2-Oxobutanoate => (S)-2-Aceto-2-hydroxybutanoate. Pyruvate + 2-Oxobutanoate <=> (S)-2-Aceto-2-hydroxybutanoate + CO2 (R08648, EC 2.2.1.6). Catalysed by acetolactate synthase I/II/III large subunit: A4S02_07775, A4S02_10255; acetolactate synthase I/III small subunit: A4S02_07770.
7. (S)-2-Aceto-2-hydroxybutanoate <=> (R)-3-Hydroxy-3-methyl-2-oxopentanoate (R05069, EC 1.1.1.86). Catalysed by ketol-acid reductoisomerase: A4S02_07765.
8. (R)-3-Hydroxy-3-methyl-2-oxopentanoate => (R)-2,3-Dihydroxy-3-methylpentanoate. (R)-2,3-Dihydroxy-3-methylpentanoate + NADP+ <=> (R)-3-Hydroxy-3-methyl-2-oxopentanoate + NADPH + H+ (R05068, EC 1.1.1.86). Catalysed by ketol-acid reductoisomerase: A4S02_07765.
9. (R)-2,3-Dihydroxy-3-methylpentanoate => (S)-3-Methyl-2-oxopentanoic acid. (R)-2,3-Dihydroxy-3-methylpentanoate <=> (S)-3-Methyl-2-oxopentanoic acid + H2O (R05070, EC 4.2.1.9). Catalysed by dihydroxy-acid dehydratase: A4S02_13445.
10. (S)-3-Methyl-2-oxopentanoic acid <=> L-Isoleucine. L-Isoleucine + 2-Oxoglutarate <=> (S)-3-Methyl-2-oxopentanoic acid + L-Glutamate (R02199, EC 2.6.1.42). Catalysed by branched-chain amino acid aminotransferase: A4S02_07890, A4S02_08915.

Lysine biosynthesis, succinyl-DAP pathway, aspartate => lysine (module M00016, complete in this genome):
1. L-Aspartate => 4-Phospho-L-aspartate. ATP + L-Aspartate <=> ADP + 4-Phospho-L-aspartate (R00480, EC 2.7.2.4). Catalysed by aspartate kinase: A4S02_03590.
2. 4-Phospho-L-aspartate => L-Aspartate 4-semialdehyde. L-Aspartate 4-semialdehyde + Orthophosphate + NADP+ <=> 4-Phospho-L-aspartate + NADPH + H+ (R02291, EC 1.2.1.11). Catalysed by aspartate-semialdehyde dehydrogenase: A4S02_12345.
3. L-Aspartate 4-semialdehyde => (2S,4S)-4-Hydroxy-2,3,4,5-tetrahydrodipicolinate. L-Aspartate 4-semialdehyde + Pyruvate <=> (2S,4S)-4-Hydroxy-2,3,4,5-tetrahydrodipicolinate + H2O (R10147, EC 4.3.3.7). Catalysed by 4-hydroxy-tetrahydrodipicolinate synthase: A4S02_03875.
4. (2S,4S)-4-Hydroxy-2,3,4,5-tetrahydrodipicolinate => 2,3,4,5-Tetrahydrodipicolinate. 2,3,4,5-Tetrahydrodipicolinate + NAD+ + H2O <=> (2S,4S)-4-Hydroxy-2,3,4,5-tetrahydrodipicolinate + NADH + H+ (R04198, EC 1.17.1.8). Catalysed by 4-hydroxy-tetrahydrodipicolinate reductase: A4S02_11125. Alternatively: 2,3,4,5-Tetrahydrodipicolinate + NADP+ + H2O <=> (2S,4S)-4-Hydroxy-2,3,4,5-tetrahydrodipicolinate + NADPH + H+ (R04199, EC 1.17.1.8). Catalysed by 4-hydroxy-tetrahydrodipicolinate reductase: A4S02_11125.
5. 2,3,4,5-Tetrahydrodipicolinate => N-Succinyl-2-L-amino-6-oxoheptanedioate. Succinyl-CoA + 2,3,4,5-Tetrahydrodipicolinate + H2O <=> CoA + N-Succinyl-2-L-amino-6-oxoheptanedioate (R04365, EC 2.3.1.117). Catalysed by 2,3,4,5-tetrahydropyridine-2,6-dicarboxylate N-succinyltransferase: A4S02_01360.
6. N-Succinyl-2-L-amino-6-oxoheptanedioate => N-Succinyl-LL-2,6-diaminoheptanedioate. N-Succinyl-LL-2,6-diaminoheptanedioate + 2-Oxoglutarate <=> N-Succinyl-2-L-amino-6-oxoheptanedioate + L-Glutamate (R04475, EC 2.6.1.17). Catalysed by acetylornithine/N-succinyldiaminopimelate aminotransferase: A4S02_01695; N-succinyldiaminopimelate aminotransferase: A4S02_01135.
7. N-Succinyl-LL-2,6-diaminoheptanedioate => LL-2,6-Diaminoheptanedioate. N-Succinyl-LL-2,6-diaminoheptanedioate + H2O <=> Succinate + LL-2,6-Diaminoheptanedioate (R02734, EC 3.5.1.18). Catalysed by succinyl-diaminopimelate desuccinylase: A4S02_01365.
8. LL-2,6-Diaminoheptanedioate <=> meso-2,6-Diaminoheptanedioate (R02735, EC 5.1.1.7). Catalysed by diaminopimelate epimerase: A4S02_13515.
9. meso-2,6-Diaminoheptanedioate => L-Lysine. meso-2,6-Diaminoheptanedioate <=> L-Lysine + CO2 (R00451, EC 4.1.1.20). Catalysed by diaminopimelate decarboxylase: A4S02_02265.

Histidine biosynthesis, PRPP => histidine (module M00026, complete in this genome):
1. 5-Phospho-alpha-D-ribose 1-diphosphate => 1-(5-Phospho-D-ribosyl)-ATP. 1-(5-Phospho-D-ribosyl)-ATP + Diphosphate <=> ATP + 5-Phospho-alpha-D-ribose 1-diphosphate (R01071, EC 2.4.2.17). Catalysed by ATP phosphoribosyltransferase: A4S02_08110; ATP phosphoribosyltransferase regulatory subunit: A4S02_11020.
2. 1-(5-Phospho-D-ribosyl)-ATP => Phosphoribosyl-AMP. 1-(5-Phospho-D-ribosyl)-ATP + H2O <=> Phosphoribosyl-AMP + Diphosphate (R04035, EC 3.6.1.31). Catalysed by phosphoribosyl-ATP pyrophosphohydrolase: A4S02_12095.
3. Phosphoribosyl-AMP => 5-(5-Phospho-D-ribosylaminoformimino)-1-(5-phosphoribosyl)-imidazole-4-carboxamide. Phosphoribosyl-AMP + H2O <=> 5-(5-Phospho-D-ribosylaminoformimino)-1-(5-phosphoribosyl)-imidazole-4-carboxamide (R04037, EC 3.5.4.19). Catalysed by phosphoribosyl-AMP cyclohydrolase: A4S02_06905.
4. 5-(5-Phospho-D-ribosylaminoformimino)-1-(5-phosphoribosyl)-imidazole-4-carboxamide <=> N-(5'-Phospho-D-1'-ribulosylformimino)-5-amino-1-(5''-phospho-D-ribosyl)-4-imidazolecarboxamide (R04640, EC 5.3.1.16). Catalysed by phosphoribosylformimino-5-aminoimidazole carboxamide ribotide isomerase: A4S02_12085.
5. N-(5'-Phospho-D-1'-ribulosylformimino)-5-amino-1-(5''-phospho-D-ribosyl)-4-imidazolecarboxamide => D-erythro-1-(Imidazol-4-yl)glycerol 3-phosphate. N-(5'-Phospho-D-1'-ribulosylformimino)-5-amino-1-(5''-phospho-D-ribosyl)-4-imidazolecarboxamide + L-Glutamine <=> D-erythro-1-(Imidazol-4-yl)glycerol 3-phosphate + 1-(5'-Phosphoribosyl)-5-amino-4-imidazolecarboxamide + L-Glutamate (R04558, EC 4.3.2.10). Catalysed by imidazole glycerol-phosphate synthase subunit HisF: A4S02_12090; imidazole glycerol-phosphate synthase subunit HisH: A4S02_12080.
6. D-erythro-1-(Imidazol-4-yl)glycerol 3-phosphate => 3-(Imidazol-4-yl)-2-oxopropyl phosphate. D-erythro-1-(Imidazol-4-yl)glycerol 3-phosphate <=> 3-(Imidazol-4-yl)-2-oxopropyl phosphate + H2O (R03457, EC 4.2.1.19). Catalysed by imidazoleglycerol-phosphate dehydratase: A4S02_12075.
7. 3-(Imidazol-4-yl)-2-oxopropyl phosphate => L-Histidinol phosphate. L-Histidinol phosphate + 2-Oxoglutarate <=> 3-(Imidazol-4-yl)-2-oxopropyl phosphate + L-Glutamate (R03243, EC 2.6.1.9). Catalysed by histidinol-phosphate aminotransferase: A4S02_00300.
8. L-Histidinol phosphate => L-Histidinol. L-Histidinol phosphate + H2O <=> L-Histidinol + Orthophosphate (R03013, EC 3.1.3.15). Catalysed by histidinol-phosphatase: A4S02_03895.
9. L-Histidinol => L-Histidinal. L-Histidinol + NAD+ <=> L-Histidinal + NADH + H+ (R03012, EC 1.1.1.23). Catalysed by histidinol dehydrogenase: A4S02_08115.
10. L-Histidinal => L-Histidine. L-Histidinal + H2O + NAD+ <=> L-Histidine + NADH + H+ (R01163, EC 1.1.1.23). Catalysed by histidinol dehydrogenase: A4S02_08115.

Shikimate pathway, phosphoenolpyruvate + erythrose-4P => chorismate (module M00022, complete in this genome):
1. Phosphoenolpyruvate + D-Erythrose 4-phosphate => 2-Dehydro-3-deoxy-D-arabino-heptonate 7-phosphate. Phosphoenolpyruvate + D-Erythrose 4-phosphate + H2O <=> 2-Dehydro-3-deoxy-D-arabino-heptonate 7-phosphate + Orthophosphate (R01826, EC 2.5.1.54). Catalysed by 3-deoxy-7-phosphoheptulonate synthase: A4S02_07715.
2. 2-Dehydro-3-deoxy-D-arabino-heptonate 7-phosphate => 3-Dehydroquinate. 2-Dehydro-3-deoxy-D-arabino-heptonate 7-phosphate <=> 3-Dehydroquinate + Orthophosphate (R03083, EC 4.2.3.4). Catalysed by shikimate kinase / 3-dehydroquinate synthase: A4S02_01975.
3. 3-Dehydroquinate => 3-Dehydroshikimate. 3-Dehydroquinate <=> 3-Dehydroshikimate + H2O (R03084, EC 4.2.1.10). Catalysed by 3-dehydroquinate dehydratase II: A4S02_13260.
4. 3-Dehydroshikimate => Shikimate. Shikimate + NADP+ <=> 3-Dehydroshikimate + NADPH + H+ (R02413, EC 1.1.1.25). Catalysed by shikimate dehydrogenase: A4S02_02285.
5. Shikimate => Shikimate 3-phosphate. ATP + Shikimate <=> ADP + Shikimate 3-phosphate (R02412, EC 2.7.1.71). Catalysed by shikimate kinase / 3-dehydroquinate synthase: A4S02_01975.
6. Shikimate 3-phosphate => 5-O-(1-Carboxyvinyl)-3-phosphoshikimate. Phosphoenolpyruvate + Shikimate 3-phosphate <=> Orthophosphate + 5-O-(1-Carboxyvinyl)-3-phosphoshikimate (R03460, EC 2.5.1.19). Catalysed by 3-phosphoshikimate 1-carboxyvinyltransferase: A4S02_12490.
7. 5-O-(1-Carboxyvinyl)-3-phosphoshikimate => Chorismate. 5-O-(1-Carboxyvinyl)-3-phosphoshikimate <=> Chorismate + Orthophosphate (R01714, EC 4.2.3.5). Catalysed by chorismate synthase: A4S02_03720.

Tryptophan biosynthesis, chorismate => tryptophan (module M00023, complete in this genome):
1. Chorismate => Anthranilate. Chorismate + Ammonia <=> Anthranilate + Pyruvate + H2O (R00985, EC 4.1.3.27). Catalysed by anthranilate synthase component I: A4S02_04085; anthranilate synthase component II: A4S02_04080. Alternatively: Chorismate + L-Glutamine <=> Anthranilate + Pyruvate + L-Glutamate (R00986, EC 4.1.3.27). Catalysed by anthranilate synthase component I: A4S02_04085; anthranilate synthase component II: A4S02_04080.
2. Anthranilate => N-(5-Phospho-D-ribosyl)anthranilate. N-(5-Phospho-D-ribosyl)anthranilate + Diphosphate <=> Anthranilate + 5-Phospho-alpha-D-ribose 1-diphosphate (R01073, EC 2.4.2.18). Catalysed by anthranilate phosphoribosyltransferase: A4S02_04075.
3. N-(5-Phospho-D-ribosyl)anthranilate <=> 1-(2-Carboxyphenylamino)-1-deoxy-D-ribulose 5-phosphate (R03509, EC 5.3.1.24). Catalysed by phosphoribosylanthranilate isomerase: A4S02_09200.
4. 1-(2-Carboxyphenylamino)-1-deoxy-D-ribulose 5-phosphate => Indoleglycerol phosphate. 1-(2-Carboxyphenylamino)-1-deoxy-D-ribulose 5-phosphate <=> Indoleglycerol phosphate + CO2 + H2O (R03508, EC 4.1.1.48). Catalysed by indole-3-glycerol phosphate synthase: A4S02_04070.
5. Indoleglycerol phosphate => L-Tryptophan. L-Serine + Indoleglycerol phosphate <=> L-Tryptophan + D-Glyceraldehyde 3-phosphate + H2O (R02722, EC 4.2.1.20). Catalysed by tryptophan synthase alpha chain: A4S02_11035; tryptophan synthase beta chain: A4S02_11040.

Glycolysis, core module involving three-carbon compounds (module M00002, complete in this genome):
1. Glycerone phosphate <=> D-Glyceraldehyde 3-phosphate. D-Glyceraldehyde 3-phosphate <=> Glycerone phosphate (R01015, EC 5.3.1.1). Catalysed by triosephosphate isomerase (TIM): A4S02_04095.
2. D-Glyceraldehyde 3-phosphate <=> 3-Phospho-D-glyceroyl phosphate. D-Glyceraldehyde 3-phosphate + Orthophosphate + NAD+ <=> 3-Phospho-D-glyceroyl phosphate + NADH + H+ (R01061, EC 1.2.1.12). Catalysed by glyceraldehyde 3-phosphate dehydrogenase (phosphorylating): A4S02_12385.
3. 3-Phospho-D-glyceroyl phosphate <=> 3-Phospho-D-glycerate. ATP + 3-Phospho-D-glycerate <=> ADP + 3-Phospho-D-glyceroyl phosphate (R01512, EC 2.7.2.3). Catalysed by phosphoglycerate kinase: A4S02_12380.
4. 3-Phospho-D-glycerate <=> 2-Phospho-D-glycerate. 2-Phospho-D-glycerate <=> 3-Phospho-D-glycerate (R01518, EC 5.4.2.12). Catalysed by 2,3-bisphosphoglycerate-independent phosphoglycerate mutase: A4S02_02875.
5. 2-Phospho-D-glycerate <=> Phosphoenolpyruvate. 2-Phospho-D-glycerate <=> Phosphoenolpyruvate + H2O (R00658, EC 4.2.1.11). Catalysed by enolase 1/2/3: A4S02_03445.
6. Phosphoenolpyruvate => Pyruvate. ATP + Pyruvate <=> ADP + Phosphoenolpyruvate (R00200, EC 2.7.1.40). Catalysed by pyruvate kinase: A4S02_01075.

Threonine biosynthesis, aspartate => homoserine => threonine (module M00018, complete in this genome):
1. L-Aspartate => 4-Phospho-L-aspartate. Reaction R00480 (A4S02_03590), as in step 1 of module M00016.
2. 4-Phospho-L-aspartate => L-Aspartate 4-semialdehyde. Reaction R02291 (A4S02_12345), as in step 2 of module M00016.
3. L-Aspartate 4-semialdehyde => L-Homoserine. L-Homoserine + NAD+ <=> L-Aspartate 4-semialdehyde + NADH + H+ (R01773, EC 1.1.1.3). Catalysed by homoserine dehydrogenase: A4S02_08875. Alternatively: L-Homoserine + NADP+ <=> L-Aspartate 4-semialdehyde + NADPH + H+ (R01775, EC 1.1.1.3). Catalysed by homoserine dehydrogenase: A4S02_08875.
4. L-Homoserine => O-Phospho-L-homoserine. ATP + L-Homoserine <=> ADP + O-Phospho-L-homoserine (R01771, EC 2.7.1.39). Catalysed by homoserine kinase type II: A4S02_08050.
5. O-Phospho-L-homoserine => L-Threonine. O-Phospho-L-homoserine + H2O <=> L-Threonine + Orthophosphate (R01466, EC 4.2.3.1). Catalysed by threonine synthase: A4S02_06595.

Ornithine biosynthesis, glutamate => ornithine (module M00028, complete in this genome):
1. L-Glutamate => N-Acetyl-L-glutamate. Acetyl-CoA + L-Glutamate <=> CoA + N-Acetyl-L-glutamate (R00259, EC 2.3.1.1). Catalysed by glutamate N-acetyltransferase / amino-acid N-acetyltransferase: A4S02_11965.
2. N-Acetyl-L-glutamate => N-Acetyl-L-glutamate 5-phosphate. ATP + N-Acetyl-L-glutamate <=> ADP + N-Acetyl-L-glutamate 5-phosphate (R02649, EC 2.7.2.8). Catalysed by acetylglutamate kinase: A4S02_01355.
3. N-Acetyl-L-glutamate 5-phosphate => N-Acetyl-L-glutamate 5-semialdehyde. N-Acetyl-L-glutamate 5-semialdehyde + Orthophosphate + NADP+ <=> N-Acetyl-L-glutamate 5-phosphate + NADPH + H+ (R03443, EC 1.2.1.38). Catalysed by N-acetyl-gamma-glutamyl-phosphate reductase: A4S02_10930.
4. N-Acetyl-L-glutamate 5-semialdehyde => N-Acetylornithine. N-Acetylornithine + 2-Oxoglutarate <=> N-Acetyl-L-glutamate 5-semialdehyde + L-Glutamate (R02283, EC 2.6.1.11). Catalysed by acetylornithine/N-succinyldiaminopimelate aminotransferase: A4S02_01695.
5. N-Acetylornithine => L-Ornithine. N-Acetylornithine + L-Glutamate <=> L-Ornithine + N-Acetyl-L-glutamate (R02282, EC 2.3.1.35). Catalysed by glutamate N-acetyltransferase / amino-acid N-acetyltransferase: A4S02_11965.

Citrate cycle, first carbon oxidation, oxaloacetate => 2-oxoglutarate (module M00010, complete in this genome):
1. Oxaloacetate + Acetyl-CoA => Citrate. Citrate + CoA <=> Acetyl-CoA + H2O + Oxaloacetate (R00351, EC 2.3.3.1, 2.3.3.5). Catalysed by citrate synthase: A4S02_03295; 2-methylcitrate synthase: A4S02_10360.
2. Citrate => Isocitrate. Citrate <=> cis-Aconitate + H2O (R01325, EC 4.2.1.3). Catalysed by aconitate hydratase: A4S02_13295. Then: Isocitrate <=> cis-Aconitate + H2O (R01900, EC 4.2.1.3). Catalysed by aconitate hydratase: A4S02_13295. Alternatively: Citrate <=> Isocitrate (R01324, EC 4.2.1.3). Catalysed by aconitate hydratase: A4S02_13295.
3. Isocitrate => 2-Oxoglutarate. Isocitrate + NADP+ <=> Oxalosuccinate + NADPH + H+ (R01899, EC 1.1.1.42). Catalysed by isocitrate dehydrogenase: A4S02_01120. Then: Oxalosuccinate <=> 2-Oxoglutarate + CO2 (R00268, EC 1.1.1.42). Catalysed by isocitrate dehydrogenase: A4S02_01120. Alternatively: Isocitrate + NADP+ <=> 2-Oxoglutarate + CO2 + NADPH + H+ (R00267, EC 1.1.1.42). Catalysed by isocitrate dehydrogenase: A4S02_01120. Alternatively: Isocitrate + NAD+ <=> 2-Oxoglutarate + CO2 + NADH + H+ (R00709, EC 1.1.1.41). Catalysed by isocitrate dehydrogenase (NAD+): A4S02_03170.

Pentose phosphate pathway, non-oxidative phase, fructose-6P => ribose-5P (module M00007, complete in this genome):
1. D-Fructose 6-phosphate + D-Glyceraldehyde 3-phosphate <=> D-Erythrose 4-phosphate + D-Xylulose 5-phosphate (R01067, EC 2.2.1.1). Catalysed by transketolase: A4S02_00290, A4S02_12390.
2. D-Erythrose 4-phosphate + D-Fructose 6-phosphate <=> Sedoheptulose 7-phosphate + D-Glyceraldehyde 3-phosphate. Sedoheptulose 7-phosphate + D-Glyceraldehyde 3-phosphate <=> D-Erythrose 4-phosphate + D-Fructose 6-phosphate (R08575, EC 2.2.1.2). Catalysed by transaldolase / glucose-6-phosphate isomerase: A4S02_00285.
3. Sedoheptulose 7-phosphate + D-Glyceraldehyde 3-phosphate <=> D-Ribose 5-phosphate + D-Xylulose 5-phosphate (R01641, EC 2.2.1.1). Catalysed by transketolase: A4S02_00290, A4S02_12390.
4. D-Xylulose 5-phosphate <=> D-Ribulose 5-phosphate. D-Ribulose 5-phosphate <=> D-Xylulose 5-phosphate (R01529, EC 5.1.3.1). Catalysed by ribulose-phosphate 3-epimerase: A4S02_02315.
5. D-Ribulose 5-phosphate <=> D-Ribose 5-phosphate. Reaction R01056. No gene is listed for this step.

Serine biosynthesis, glycerate-3P => serine (module M00020, complete in this genome):
1. 3-Phospho-D-glycerate <=> 3-Phosphonooxypyruvate. 3-Phospho-D-glycerate + NAD+ <=> 3-Phosphonooxypyruvate + NADH + H+ (R01513, EC 1.1.1.95). Catalysed by D-3-phosphoglycerate dehydrogenase / 2-oxoglutarate reductase: A4S02_03900.
2. 3-Phosphonooxypyruvate <=> O-Phospho-L-serine. O-Phospho-L-serine + 2-Oxoglutarate <=> 3-Phosphonooxypyruvate + L-Glutamate (R04173, EC 2.6.1.52). Catalysed by phosphoserine aminotransferase: A4S02_12315.
3. O-Phospho-L-serine => L-Serine. O-Phospho-L-serine + H2O <=> L-Serine + Orthophosphate (R00582, EC 3.1.3.3). Catalysed by phosphoserine phosphatase: A4S02_07785.

Proline biosynthesis, glutamate => proline (module M00015, complete in this genome):
1. L-Glutamate => L-Glutamyl 5-phosphate. ATP + L-Glutamate <=> ADP + L-Glutamyl 5-phosphate (R00239, EC 2.7.2.11). Catalysed by glutamate 5-kinase: A4S02_07550.
2. L-Glutamyl 5-phosphate => L-Glutamate 5-semialdehyde. L-Glutamate 5-semialdehyde + Orthophosphate + NADP+ <=> L-Glutamyl 5-phosphate + NADPH + H+ (R03313, EC 1.2.1.41). Catalysed by glutamate-5-semialdehyde dehydrogenase: A4S02_10290.
3. L-Glutamate 5-semialdehyde => (S)-1-Pyrroline-5-carboxylate. L-Glutamate 5-semialdehyde <=> (S)-1-Pyrroline-5-carboxylate + H2O (R03314). Non-enzymatic.
4. (S)-1-Pyrroline-5-carboxylate => L-Proline. L-Proline + NADP+ <=> (S)-1-Pyrroline-5-carboxylate + NADPH + H+ (R01251, EC 1.5.1.2). Catalysed by pyrroline-5-carboxylate reductase: A4S02_12005.

Arginine biosynthesis, ornithine => arginine (module M00844, complete in this genome):
1. Carbamoyl phosphate + L-Ornithine => L-Citrulline. Carbamoyl phosphate + L-Ornithine <=> Orthophosphate + L-Citrulline (R01398, EC 2.1.3.3). Catalysed by ornithine carbamoyltransferase: A4S02_01690.
2. L-Citrulline + L-Aspartate => N-(L-Arginino)succinate. ATP + L-Citrulline + L-Aspartate <=> AMP + Diphosphate + N-(L-Arginino)succinate (R01954, EC 6.3.4.5). Catalysed by argininosuccinate synthase: A4S02_05605.
3. N-(L-Arginino)succinate => L-Arginine + Fumarate. N-(L-Arginino)succinate <=> Fumarate + L-Arginine (R01086, EC 4.3.2.1). Catalysed by argininosuccinate lyase: A4S02_02270.

Methionine biosynthesis, aspartate => homoserine => methionine (module M00017, partly present):
1. L-Aspartate => 4-Phospho-L-aspartate. Reaction R00480 (A4S02_03590), as in step 1 of module M00016.
2. 4-Phospho-L-aspartate => L-Aspartate 4-semialdehyde. Reaction R02291 (A4S02_12345), as in step 2 of module M00016.
3. L-Aspartate 4-semialdehyde => L-Homoserine. Reaction R01773 (A4S02_08875), as in step 3 of module M00018. Alternatively: Reaction R01775 (A4S02_08875), as in step 3 of module M00018.
4. L-Homoserine => O-Succinyl-L-homoserine. Succinyl-CoA + L-Homoserine <=> CoA + O-Succinyl-L-homoserine (R01777, EC 2.3.1.46). Catalysed by homoserine O-acetyltransferase/O-succinyltransferase: A4S02_01200.
5. O-Succinyl-L-homoserine => L-Cystathionine. Reaction R03260. No gene is listed for this step.
6. From the product of step 3: L-Homoserine => O-Phospho-L-homoserine. Reaction R01771 (A4S02_08050), as in step 4 of module M00018.
7. O-Phospho-L-homoserine => L-Cystathionine. Reaction R13363. No gene is listed for this step.
8. L-Cystathionine => L-Homocysteine. L-Cystathionine + H2O <=> L-Homocysteine + Ammonia + Pyruvate (R01286, EC 4.4.1.13). Catalysed by cysteine-S-conjugate beta-lyase: A4S02_03935.
9. L-Homocysteine => L-Methionine. 5-Methyltetrahydrofolate + L-Homocysteine <=> Tetrahydrofolate + L-Methionine (R00946, EC 2.1.1.13). Catalysed by 5-methyltetrahydrofolate--homocysteine methyltransferase: A4S02_13600. Alternatively: 5-Methyltetrahydropteroyltri-L-glutamate + L-Homocysteine <=> Tetrahydropteroyltri-L-glutamate + L-Methionine (R04405, EC 2.1.1.14). Catalysed by 5-methyltetrahydropteroyltriglutamate--homocysteine methyltransferase: A4S02_08365, A4S02_14075.

Phenylalanine biosynthesis, chorismate => phenylpyruvate => phenylalanine (module M00024, partly present):
1. Chorismate <=> Prephenate (R01715, EC 5.4.99.5). Catalysed by chorismate mutase: A4S02_03305.
2. Prephenate => Phenylpyruvate. Prephenate <=> Phenylpyruvate + H2O + CO2 (R01373, EC 4.2.1.51). Catalysed by prephenate dehydratase: A4S02_03880.
3. Phenylpyruvate => L-Phenylalanine. L-Phenylalanine + 2-Oxoglutarate <=> Phenylpyruvate + L-Glutamate (R00694, EC 2.6.1.1, 2.6.1.9). Catalysed by aspartate aminotransferase: A4S02_07925, A4S02_07930; histidinol-phosphate aminotransferase: A4S02_00300.

Isoleucine biosynthesis, pyruvate => 2-oxobutanoate (module M00535, partly present):
1. Pyruvate => (R)-2-Methylmalate. Reaction R07399. No gene is listed for this step.
2. (R)-2-Methylmalate => 2-Methylmaleate. (R)-2-Methylmalate <=> 2-Methylmaleate + H2O (R03896, EC 4.2.1.35). Catalysed by 3-isopropylmalate/(R)-2-methylmalate dehydratase large subunit: A4S02_06785; 3-isopropylmalate/(R)-2-methylmalate dehydratase small subunit: A4S02_06780.
3. 2-Methylmaleate => D-erythro-3-Methylmalate. 2-Methylmaleate + H2O <=> D-erythro-3-Methylmalate (R03898, EC 4.2.1.35). Catalysed by 3-isopropylmalate/(R)-2-methylmalate dehydratase large subunit: A4S02_06785; 3-isopropylmalate/(R)-2-methylmalate dehydratase small subunit: A4S02_06780.
4. D-erythro-3-Methylmalate => 2-Oxobutanoate. 2-Oxobutanoate + CO2 + NADH + H+ <=> D-erythro-3-Methylmalate + NAD+ (R00994, EC 1.1.1.85). Catalysed by 3-isopropylmalate dehydrogenase: A4S02_06775.

Further reactions:
  L-Threonine => 2-Oxobutanoate. L-Threonine <=> 2-Oxobutanoate + Ammonia (R00996, EC 4.3.1.19). Catalysed by threonine dehydratase: A4S02_02880.
  L-Methionine => S-Adenosyl-L-methionine. Orthophosphate + Diphosphate + S-Adenosyl-L-methionine <=> ATP + L-Methionine + H2O (R00177, EC 2.5.1.6). Catalysed by S-adenosylmethionine synthetase: A4S02_11120.
  D-Fructose 1,6-bisphosphate <=> D-Glyceraldehyde 3-phosphate. D-Fructose 1,6-bisphosphate <=> Glycerone phosphate + D-Glyceraldehyde 3-phosphate (R01068, EC 4.1.2.13). Catalysed by fructose-bisphosphate aldolase, class I: A4S02_11235.
  Prephenate => 3-(4-Hydroxyphenyl)pyruvate. Prephenate + NAD+ <=> 3-(4-Hydroxyphenyl)pyruvate + CO2 + NADH + H+ (R01728, EC 1.3.1.12). Catalysed by cyclohexadieny/prephenate dehydrogenase: A4S02_11530.
  3-(4-Hydroxyphenyl)pyruvate => L-Tyrosine. L-Tyrosine + 2-Oxoglutarate <=> 3-(4-Hydroxyphenyl)pyruvate + L-Glutamate (R00734, EC 2.6.1.1, 2.6.1.9). Catalysed by aspartate aminotransferase: A4S02_07925, A4S02_07930; histidinol-phosphate aminotransferase: A4S02_00300.
  L-Arogenate => L-Tyrosine. L-Arogenate + NAD+ <=> L-Tyrosine + CO2 + NADH + H+ (R00732, EC 1.3.1.43). Catalysed by cyclohexadieny/prephenate dehydrogenase: A4S02_11530.
  L-Arogenate => L-Phenylalanine. L-Arogenate <=> L-Phenylalanine + H2O + CO2 (R00691, EC 4.2.1.51). Catalysed by prephenate dehydratase: A4S02_03880.
  L-Serine => O-Acetyl-L-serine. L-Serine + Acetyl-CoA <=> O-Acetyl-L-serine + CoA (R00586, EC 2.3.1.30). Catalysed by serine O-acetyltransferase: A4S02_07075.
  D-Ribose 5-phosphate => 5-Phospho-alpha-D-ribose 1-diphosphate. ATP + D-Ribose 5-phosphate <=> AMP + 5-Phospho-alpha-D-ribose 1-diphosphate (R01049, EC 2.7.6.1). Catalysed by ribose-phosphate pyrophosphokinase: A4S02_10110.
  3-Methyl-2-oxobutanoic acid => alpha-Isopropylmalate. alpha-Isopropylmalate + CoA <=> Acetyl-CoA + 3-Methyl-2-oxobutanoic acid + H2O (R01213, EC 2.3.3.13). Catalysed by 2-isopropylmalate synthase: A4S02_12590.
  alpha-Isopropylmalate => (2R,3S)-3-Isopropylmalate. (2R,3S)-3-Isopropylmalate <=> alpha-Isopropylmalate (R10170, EC 4.2.1.33). Catalysed by 3-isopropylmalate/(R)-2-methylmalate dehydratase large subunit: A4S02_06785; 3-isopropylmalate/(R)-2-methylmalate dehydratase small subunit: A4S02_06780.
  (2R,3S)-3-Isopropylmalate => 4-Methyl-2-oxopentanoate. (2R,3S)-3-Isopropylmalate + NAD+ <=> 4-Methyl-2-oxopentanoate + CO2 + NADH + H+ (R10052, EC 1.1.1.85). Catalysed by 3-isopropylmalate dehydrogenase: A4S02_06775.
  L-Aspartate <=> Oxaloacetate. L-Aspartate + 2-Oxoglutarate <=> Oxaloacetate + L-Glutamate (R00355, EC 2.6.1.1). Catalysed by aspartate aminotransferase: A4S02_07925, A4S02_07930.
  L-Aspartate => L-Alanine. L-Aspartate <=> L-Alanine + CO2 (R00397, EC 4.1.1.12). Catalysed by aspartate 4-decarboxylase: A4S02_09960.
  L-Aspartate => L-Asparagine. ATP + L-Aspartate + L-Glutamine + H2O <=> AMP + Diphosphate + L-Asparagine + L-Glutamate (R00578, EC 6.3.5.4). Catalysed by asparagine synthase (glutamine-hydrolysing): A4S02_06895.
  L-Glutamate => L-Glutamine. ATP + L-Glutamate + Ammonia <=> ADP + Orthophosphate + L-Glutamine (R00253, EC 6.3.1.2). Catalysed by glutamine synthetase: A4S02_01145.
  L-Glutamine => L-Glutamate. 2 L-Glutamate + NADP+ <=> L-Glutamine + 2-Oxoglutarate + NADPH + H+ (R00114, EC 1.4.1.13). Catalysed by glutamate synthase (NADPH) large chain: A4S02_08075; glutamate synthase (NADPH) small chain: A4S02_08080.
  L-Threonine <=> Glycine. L-Threonine <=> Glycine + Acetaldehyde (R00751, EC 4.1.2.48). Catalysed by threonine aldolase: A4S02_10310.
  Glycine <=> L-Serine. 5,10-Methylenetetrahydrofolate + Glycine + H2O <=> Tetrahydrofolate + L-Serine (R00945, EC 2.1.2.1). Catalysed by glycine hydroxymethyltransferase: glyA (A4S02_07820).
  L-Serine => Pyruvate. L-Serine <=> Pyruvate + Ammonia (R00220, EC 4.3.1.19). Catalysed by threonine dehydratase: A4S02_02880.
  (S)-1-Pyrroline-5-carboxylate => L-Proline. L-Proline + NAD+ <=> (S)-1-Pyrroline-5-carboxylate + NADH + H+ (R01248, EC 1.5.1.2). Catalysed by pyrroline-5-carboxylate reductase: A4S02_12005.
  L-Histidinol => L-Histidine. L-Histidinol + 2 NAD+ + H2O <=> L-Histidine + 2 NADH + 2 H+ (R01158, EC 1.1.1.23). Catalysed by histidinol dehydrogenase: A4S02_08115.
  L-Leucine <=> 4-Methyl-2-oxopentanoate. L-Leucine + 2-Oxoglutarate <=> 4-Methyl-2-oxopentanoate + L-Glutamate (R01090, EC 2.6.1.42). Catalysed by branched-chain amino acid aminotransferase: A4S02_07890, A4S02_08915.

Modules complete in this genome:
  Valine/isoleucine biosynthesis, pyruvate => valine / 2-oxobutanoate => isoleucine (M00019)
  Serine biosynthesis, glycerate-3P => serine (M00020)
  Cysteine biosynthesis, serine => cysteine (M00021)
  Shikimate pathway, phosphoenolpyruvate + erythrose-4P => chorismate (M00022)
  Tryptophan biosynthesis, chorismate => tryptophan (M00023)
  Histidine biosynthesis, PRPP => histidine (M00026)
  Ornithine biosynthesis, glutamate => ornithine (M00028)
  Citrate cycle, first carbon oxidation, oxaloacetate => 2-oxoglutarate (M00010)
  Glycolysis, core module involving three-carbon compounds (M00002)
  PRPP biosynthesis, ribose-5P => PRPP (M00005)
  Pentose phosphate pathway, non-oxidative phase, fructose-6P => ribose-5P (M00007)
  Proline biosynthesis, glutamate => proline (M00015)
  Lysine biosynthesis, succinyl-DAP pathway, aspartate => lysine (M00016)
  Threonine biosynthesis, aspartate => homoserine => threonine (M00018)
  Isoleucine biosynthesis, threonine => 2-oxobutanoate => isoleucine (M00570)
  Leucine biosynthesis, 2-oxoisovalerate => 2-oxoisocaproate (M00432)
  Arginine biosynthesis, ornithine => arginine (M00844)
